A KEGG organism pathway
Organism: Escherichia coli K-12 DH10B (Prokaryotes > Bacteria > Enterobacteria > Escherichia)
Genes are placed on KEGG's reference pathway by orthology. The organism may not use every step.

[Genes]
secY (ECDH10B_3475): preprotein translocase membrane subunit [K03076]
secE (ECDH10B_4169): preprotein translocase membrane subunit [K03073]
secG (ECDH10B_3349): preprotein translocase membrane subunit [K03075]
secD (ECDH10B_0364): SecYEG protein translocase auxillary subunit [K03072]
secF (ECDH10B_0365): SecYEG protein translocase auxillary subunit [K03074]
yajC (ECDH10B_0363): SecYEG protein translocase auxillary subunit [K03210]
yidC (ECDH10B_3892): cytoplasmic insertase into membrane protein, Sec system [K03217]
secA (ECDH10B_0080): preprotein translocase subunit, ATPase [K03070; EC 7.4.2.8]
secB (ECDH10B_3791): protein export chaperone [K03071]
secM (ECDH10B_0079): regulator of secA translation [K13301]
ffh (ECDH10B_2777): Signal Recognition Particle (SRP) component with 4.5S RNA (ffs) [K03106; EC 3.6.5.4]
ffs (ECDH10B_0411): 4.5S RNA [K01983]
ftsY (ECDH10B_3638): fused Signal Recognition Particle (SRP) receptor: membrane binding protein; conserved protein [K03110]
tatA (ECDH10B_4027): TatABCE protein translocation system subunit [K03116]
tatB (ECDH10B_4028): TatABCE protein translocation system subunit [K03117]
tatC (ECDH10B_4029): TatABCE protein translocation system subunit [K03118]
tatE (ECDH10B_0588): TatABCE protein translocation system subunit [K03425]
tatE (ECDH10B_0696): TatABCE protein translocation system subunit [K03425]
lepB (ECDH10B_2736): leader peptidase (signal peptidase I) [K03100; EC 3.4.21.89]
lspA (ECDH10B_0028): prolipoprotein signal peptidase (signal peptidase II) [K03101; EC 3.4.23.36]

Name of this pathway: Protein export - Escherichia coli K-12 DH10B
KEGG pathway ecd03060
Class: Genetic Information Processing > Folding, sorting and degradation
